Insect hormone biosynthesis in Burkholderia mallei (strain SAVP1)
Subsystem of Path2Models BMID000000140583, a genome-scale metabolic model of Burkholderia mallei (strain SAVP1). It holds 1 reaction.
The model assigns no subsystems; reactions are grouped by the KEGG pathway of their KEGG reaction, so a group may be only a fragment of its pathway. Arrows are two-way because the pipeline did not curate directions.

reaction | equation | compartment | EC | gene rule | PMID
2-trans,6-trans-farnesol:NADP+ 1-oxidoreductase | H(+) + (2E,6E)-farnesal + NADPH ⇌ (2E,6E)-farnesol + NADP(+) | intracellular | 1.1.1.216 | - | -